Organism: Homo sapiens
Category: Metabolic

Description:
A triglyceride (TG, triacylglycerol, TAG, or triacylglyceride) is an ester derived from glycerol and three fatty acids. Triglycerides are the main constituents of body fat in humans and other animals, as well as vegetable fat. They are also present in the blood to enable the bidirectional transference of adipose fat and blood glucose from the liver, and are a major component of human skin oils. (Wikipedia) De novo biosynthesis of triglycerides is also known as the phosphatidic acid pathway, and it is mainly associated with the liver and adipose tissue. All membrane-localized enzymes are coloured dark green in the image. First, dihydroxyacetone phosphate (or glycerone phosphate) from glycolysis is used by the cytosolic enzyme glycerol-3-phosphate dehydrogenase [NAD(+)] to synthesize sn-glycerol 3-phosphate. Second, the mitochondrial outer membrane enzyme glycerol-3-phosphate acyltransferase esterifies an acyl-group to the sn-1 position of sn-glycerol 3-phosphate to form 1-acyl-sn-glycerol 3-phosphate (lysophosphatidic acid or LPA). The next three steps are localized to the endoplasmic reticulum membrane. The enzyme 1-acyl-sn-glycerol-3-phosphate acyltransferase converts LPA into phosphatidic acid (1,2-diacyl-sn-glycerol 3-phosphate) by esterifying an acyl-group to the sn-2 position of the glycerol backbone. Next, magnesium-dependent phosphatidate phosphatase catalyzes the conversion of phosphatidic acid into diacylglycerol. Last, the enzyme diacylglycerol O-acyltransferase synthesizes triacylglycerol from diacylglycerol and a fatty acyl-CoA.

Proteins:
Glycerol-3-phosphate acyltransferase 1, mitochondrial (GPAM, Q9HCL2); Glycerol-3-phosphate dehydrogenase [NAD(+)], cytoplasmic (GPD1, P21695); 1-acyl-sn-glycerol-3-phosphate acyltransferase alpha (AGPAT1, Q99943); Diacylglycerol O-acyltransferase 1 (DGAT1, O75907); Phosphatidate phosphatase LPIN1 (LPIN1, Q14693)

Metabolites:
Clupanodonoyl-CoA; Coenzyme A; DG(22:5(4Z,7Z,10Z,13Z,16Z)/18:1(11Z)/0:0); Dihydroxyacetone phosphate; Glycerol 3-phosphate; Hydrogen Ion; LPA(22:5(4Z,7Z,10Z,13Z,16Z)/0:0); NAD; NADH; Osbondoyl-CoA; PA(22:5(4Z,7Z,10Z,13Z,16Z)/18:1(11Z)); Phosphate; TG(22:5(4Z,7Z,10Z,13Z,16Z)/18:1(11Z)/22:5(7Z,10Z,13Z,16Z,19Z)); Water; cis-Vaccenoyl-CoA

Reactions:
1. NADH + Dihydroxyacetone phosphate + Hydrogen Ion => NAD + Glycerol 3-phosphate; enzyme: Glycerol-3-phosphate dehydrogenase [NAD(+)], cytoplasmic (GPD1)
2. Osbondoyl-CoA + Glycerol 3-phosphate => Coenzyme A + LPA(22:5(4Z,7Z,10Z,13Z,16Z)/0:0); enzyme: Glycerol-3-phosphate acyltransferase 1, mitochondrial (GPAM)
3. LPA(22:5(4Z,7Z,10Z,13Z,16Z)/0:0) + cis-Vaccenoyl-CoA => Coenzyme A + PA(22:5(4Z,7Z,10Z,13Z,16Z)/18:1(11Z)); enzyme: 1-acyl-sn-glycerol-3-phosphate acyltransferase alpha (AGPAT1)
4. Water + PA(22:5(4Z,7Z,10Z,13Z,16Z)/18:1(11Z)) => DG(22:5(4Z,7Z,10Z,13Z,16Z)/18:1(11Z)/0:0) + Phosphate; enzyme: Phosphatidate phosphatase LPIN1 (LPIN1)
5. Clupanodonoyl-CoA + DG(22:5(4Z,7Z,10Z,13Z,16Z)/18:1(11Z)/0:0) => Coenzyme A + TG(22:5(4Z,7Z,10Z,13Z,16Z)/18:1(11Z)/22:5(7Z,10Z,13Z,16Z,19Z)); enzyme: Diacylglycerol O-acyltransferase 1 (DGAT1)

Linked pathways:
Glycolysis via Dihydroxyacetone phosphate

References:
PMID 18238778, PMID 21873652, PMID 16214399, PMID 8944226, PMID 24549054, PMID 7772607, PMID 14702039, PMID 17974005

Pathway: De Novo Triacylglycerol Biosynthesis TG(22:5(4Z,7Z,10Z,13Z,16Z)/18:1(11Z)/22:5(7Z,10Z,13Z,16Z,19Z)) (SMP0025504, PW026379)